Terpenoid backbone biosynthesis in an organism or community that the file does not name
Subsystem of Aliivibrio_sp_A10_bc56_testmultiplegenomes (TheMEMOLab/SalmonMicrobialGenomeAtlas_SMGA), a genome-scale metabolic model of an organism or community that the file does not name. It holds 12 reactions and 10 genes.
The model file names no subsystems; reactions are grouped by the subsystem or pathway that their identifiers have in BiGG, VMH, KEGG or MetaCyc, so a group may be only a fragment of its pathway.

1. Mevalonate NADP plus oxidoreductase CoA acylating, EC 1.1.1.34
   2 H+ + 2 NADPH + Hydroxymethylglutaryl CoA -> 2 NADP+ + CoA + mev_R  (cytosol)
   Genes: Aliivibrio_sp._A10_bc56__testmultiplegenomes.RAST.CDS.2957

2. CTP 2 C Methyl D erythritol 4 phosphate cytidylyltransferase, EC 2.7.7.60
   CTP + 2-C-methyl-D-erythritol 4-phosphate -> Diphosphate + 4-(cytidine 5'-diphospho)-2-C-methyl-D-erythritol  (cytosol)
   Genes: Aliivibrio_sp._A10_bc56__testmultiplegenomes.RAST.CDS.544

3. ATP 4 Cytidine 5 diphospho 2 C methyl D erythritol 2 phosphotransferase, EC 2.7.1.148
   ATP + 4-(cytidine 5'-diphospho)-2-C-methyl-D-erythritol -> H+ + ADP + 2-phospho-4-(cytidine 5'-diphospho)-2-C-methyl-D-erythritol  (cytosol)
   Genes: Aliivibrio_sp._A10_bc56__testmultiplegenomes.RAST.CDS.1844

4. 2 Phospho 4 cytidine 5 diphospho 2 C methyl D erythritol CMP lyase cyclizing, EC 4.6.1.12
   2-phospho-4-(cytidine 5'-diphospho)-2-C-methyl-D-erythritol <-> CMP + 2-C-methyl-D-erythritol 2,4-cyclodiphosphate  (cytosol)
   Genes: Aliivibrio_sp._A10_bc56__testmultiplegenomes.RAST.CDS.543

5. 1 Deoxy D xylulose 5 phosphate isomeroreductase, EC 1.1.1.267
   NADP+ + 2-C-methyl-D-erythritol 4-phosphate <-> H+ + NADPH + 1-deoxy-D-xylulose 5-phosphate  (cytosol)
   Genes: Aliivibrio_sp._A10_bc56__testmultiplegenomes.RAST.CDS.460

6. isopentenyl diphosphate NADP plus oxidoreductase, EC 1.17.1.2
   H+ + NADPH + 1-hydroxy-2-methyl-2-(E)-butenyl 4-diphosphate -> H2O + NADP+ + Isopentenyl diphosphate  (cytosol)
   Genes: Aliivibrio_sp._A10_bc56__testmultiplegenomes.RAST.CDS.1533

7. Isopentenyl diphosphate delta3 delta2 isomerase, EC 5.3.3.2
   Isopentenyl diphosphate <-> Dimethylallyl diphosphate  (cytosol)
   Genes: Aliivibrio_sp._A10_bc56__testmultiplegenomes.RAST.CDS.3193 or Aliivibrio_sp._A10_bc56__testmultiplegenomes.RAST.CDS.655

8. GPPSYN RXN, EC 2.5.1.1
   Isopentenyl diphosphate + Dimethylallyl diphosphate -> H+ + Diphosphate + Geranyl diphosphate  (cytosol)
   Genes: Aliivibrio_sp._A10_bc56__testmultiplegenomes.RAST.CDS.1789

9. Geranyl diphosphate isopentenyl diphosphate geranyltrans transferase, EC 2.5.1.10
   Isopentenyl diphosphate + Geranyl diphosphate -> H+ + Diphosphate + Farnesyl diphosphate  (cytosol)
   Genes: Aliivibrio_sp._A10_bc56__testmultiplegenomes.RAST.CDS.1789

10. 2E 6E farnesyl diphosphate isopentenyl diphosphate farnesyltranstransferase adding 5 isopentenyl units, EC 2.5.1.90
   5 Isopentenyl diphosphate + Farnesyl diphosphate -> 5 H+ + 5 Diphosphate + All-trans-Octaprenyl diphosphate  (cytosol)
   Genes: Aliivibrio_sp._A10_bc56__testmultiplegenomes.RAST.CDS.1334

11. 2E 6E farnesyl diphosphate isopentenyl diphosphate cistransferase adding 8 isopentenyl units, EC 2.5.1.31
   7 Isopentenyl diphosphate + Trans,trans,cis-Geranylgeranyl diphosphate -> 7 H+ + 7 Diphosphate + Undecaprenyl diphosphate  (cytosol)
   Genes: unknown gene

12. R08210, EC 1.17.1.2
   H+ + NADH + 1-hydroxy-2-methyl-2-(E)-butenyl 4-diphosphate -> H2O + NAD+ + Dimethylallyl diphosphate  (cytosol)
   Genes: Aliivibrio_sp._A10_bc56__testmultiplegenomes.RAST.CDS.1533

Genes: Aliivibrio_sp._A10_bc56__testmultiplegenomes.RAST.CDS.3193, Aliivibrio_sp._A10_bc56__testmultiplegenomes.RAST.CDS.655, Aliivibrio_sp._A10_bc56__testmultiplegenomes.RAST.CDS.1789, Aliivibrio_sp._A10_bc56__testmultiplegenomes.RAST.CDS.2957, Aliivibrio_sp._A10_bc56__testmultiplegenomes.RAST.CDS.544, Aliivibrio_sp._A10_bc56__testmultiplegenomes.RAST.CDS.1844, Aliivibrio_sp._A10_bc56__testmultiplegenomes.RAST.CDS.543, Aliivibrio_sp._A10_bc56__testmultiplegenomes.RAST.CDS.460, Aliivibrio_sp._A10_bc56__testmultiplegenomes.RAST.CDS.1533, Aliivibrio_sp._A10_bc56__testmultiplegenomes.RAST.CDS.1334